SRR22360828_bin.6 (ParkinsonLab/Chicken_microbiome): tRNA charging
Organism: an organism or community that the file does not name
8 reactions and 8 genes.

1. L-Arginine:tRNA(Arg) ligase (AMP-forming) (rxn06432_c0), EC 6.1.1.19
   ATP + L-Arginine + tRNA(Arg) ⇌ PPi + H+ + AMP + L-Arginyl-tRNA  (cytosol)
   Genes: k141_41852_1680_19

2. L-Cysteine:tRNA(Cys) ligase (AMP-forming) (rxn06435_c0), EC 6.1.1.16
   ATP + L-Cysteine + tRNA(Cys) ⇌ PPi + H+ + AMP + L-Cysteinyl-tRNA(Cys)  (cytosol)
   Genes: k141_35100_3_1313

3. L-Glutamine:tRNA(Gln) ligase (AMP-forming) (rxn06437_c0), EC 6.1.1.18
   ATP + L-Glutamine + tRNA(Gln) ⇌ PPi + H+ + AMP + Gln-tRNA(Gln)  (cytosol)
   Genes: k141_69146_1716_145

4. L-Isoleucine:tRNA(Ile) ligase (AMP-forming) (rxn06440_c0), EC 6.1.1.5
   ATP + L-Isoleucine + tRNA(Ile) → PPi + H+ + AMP + L-Isoleucyl-tRNA(Ile)  (cytosol)
   Genes: k141_65347_1644_130

5. L-Methionine:tRNAMet ligase (AMP-forming) (rxn06443_c0), EC 6.1.1.10
   ATP + L-Methionine + tRNA(Met) ⇌ PPi + H+ + AMP + L-Methionyl-tRNA  (cytosol)
   Genes: k141_80870_1653_67

6. L-Tryptophan -tRNA(Trp) ligase (AMP-forming) (rxn06448_c0), EC 6.1.1.2
   ATP + L-Tryptophan + tRNA(Trp) → PPi + H+ + AMP + L-Tryptophanyl-tRNA(Trp)  (cytosol)
   Genes: k141_19334_705_1628

7. L-Valine:tRNAVal ligase (AMP-forming) (rxn06449_c0), EC 6.1.1.9
   ATP + L-Valine + tRNA(Val) ⇌ PPi + H+ + AMP + L-Valyl-tRNA(Val)  (cytosol)
   Genes: k141_57674_5_964

8. Lysyl-tRNA synthetase (rxn08857_c0), EC 6.1.1.6
   ATP + L-Lysine + tRNA(Lys) ⇌ PPi + H+ + AMP + L-Lysine-tRNA (Lys)  (cytosol)
   Genes: k141_78600_399_1691